Tryptophan metabolism in Chlamydophila psittaci (strain ATCC VR-125 / 6BC)
Subsystem of Path2Models BMID000000142074, a genome-scale metabolic model of Chlamydophila psittaci (strain ATCC VR-125 / 6BC). It holds 1 reaction and 1 gene.
The model assigns no subsystems; reactions are grouped by the KEGG pathway of their KEGG reaction, so a group may be only a fragment of its pathway. Arrows are two-way because the pipeline did not curate directions.

1. L-Tryptophan:2-oxoglutarate aminotransferase, EC 2.6.1.27
   2-oxoglutarate + L-tryptophan zwitterion ⇌ 3-(indol-3-yl)pyruvate + L-glutamate  (intracellular)
   Genes: MetaCyc_GC1A_311_MONOMER